One subsystem of reconA (resendislab/Modeling_Heterogeneity_Cancer_Metabolism_MICOM), a genome-scale metabolic model of Homo sapiens: 40 reactions and 32 genes.

1. adenylate kinase, mitochondrial, EC 2.7.4.3
   ATP(4-) + AMP(2-) <=> 2 ADP(3-)  (mitochondrion)
   Genes: AK2 or AK4
   Evidence: PMID 11485571, 195572, 8843353, 9434148

2. nucleoside-diphosphate kinase (ATP:dUDP), mitochondrial, EC 2.7.4.6
   ATP(4-) + dUDP(3-) <=> ADP(3-) + dUTP  (mitochondrion)
   Genes: NME6 or NME4
   Evidence: PMID 9099850
   Note: Many nucleoside diphosphates (eight described) can act as acceptors. While many ribo- and deoxyribonucleoside triphosphates can act as donors, only ATP is chosen as a donor to minimize the number of total reactions.

3. uridylate kinase (dUMP), mitochondrial, EC 2.7.4.13, 2.7.4.4, 2.7.4.9
   ATP(4-) + dUMP(2-) <=> ADP(3-) + dUDP(3-)  (mitochondrion)
   Genes: DTYMK
   Evidence: PMID 17999954

4. adenylate kinase (d form), EC 2.7.4.3
   dAMP(2-) + dATP(4-) <=> 2 dADP(3-)  (cytoplasm)
   Genes: AK5
   Evidence: PMID 10215863
   Note: Inorganic triphosphate can also act as donor This form was added for Staph based on KEGG evidence (SAB)

5. cytidylate kinase (CMP,dATP), EC 2.7.4.14
   dATP(4-) + CMP(2-) <=> dADP(3-) + CDP(3-)  (cytoplasm)
   Genes: CMPK1
   Evidence: PMID 10462544, 11912132

6. cytidylate kinase (CMP), EC 2.7.4.14, 2.7.4.25
   ATP(4-) + CMP(2-) <=> ADP(3-) + CDP(3-)  (cytoplasm)
   Genes: CMPK1

7. adenylate kinase, EC 2.7.4.3
   ATP(4-) + AMP(2-) <=> 2 ADP(3-)  (cytoplasm)
   Genes: AK7 or AK1 or AK2 or AK5

8. adentylate kinase (GTP), EC 2.7.4.10, 2.7.4.4
   AMP(2-) + GTP(4-) <=> ADP(3-) + GDP(3-)  (cytoplasm)
   Genes: AK5
   Evidence: PMID 9434148

9. deoxyguanylate kinase (dGMP:ATP), EC 2.7.4.12, 2.7.4.13, 2.7.4.8
   ATP(4-) + dGMP(2-) <=> ADP(3-) + dGDP(2-)  (cytoplasm)
   Genes: GUK1

10. guanylate kinase (GMP:ATP), EC 2.7.4.8
   ATP(4-) + GMP(2-) <=> ADP(3-) + GDP(3-)  (cytoplasm)
   Genes: GUK1

11. ribonucleoside-diphosphate reductase (ADP), EC 1.7.14.1
   ADP(3-) + thioredoxin => H2O + dADP(3-) + thioredoxin disulfide  (cytoplasm)
   Genes: (RRM1 and RRM2) or RRM2B
   Evidence: PMID 14729598

12. UMP kinase (dATP), EC 2.7.4.14
   dATP(4-) + UMP(2-) <=> UDP(3-) + dADP(3-)  (cytoplasm)
   Genes: CMPK1
   Evidence: PMID 10462544, 11912132

13. ATP:AMP phosphotransferase Purine metabolism EC:2.7.4.11
   ATP(4-) + dAMP(2-) <=> ADP(3-) + dADP(3-)  (cytoplasm)
   Genes: AK7 or AK1 or AK2 or AK4 or AK5
   Evidence: PMID 11768308

14. UMP kinase, EC 2.7.4.14, 2.7.4.22, 2.7.4.4
   ATP(4-) + UMP(2-) <=> ADP(3-) + UDP(3-)  (cytoplasm)
   Genes: CMPK1

15. cytidylate kinase (CMP,UTP), EC 2.7.4.14
   CMP(2-) + UTP(4-) <=> UDP(3-) + CDP(3-)  (cytoplasm)
   Genes: CMPK1
   Evidence: PMID 10462544, 11912132

16. cytidylate kinase (CMP,dGTP), EC 2.7.4.14
   CMP(2-) + dGTP <=> CDP(3-) + dGDP(2-)  (cytoplasm)
   Genes: CMPK1
   Evidence: PMID 10462544, 11912132

17. cytidylate kinase (CMP)(GTP)
   GTP(4-) + CMP(2-) <=> GDP(3-) + CDP(3-)  (cytoplasm)
   Genes: AK5 or AK5 or CMPK1 or CMPK2
   Evidence: PMID 10215863

18. cytidylate kinase (CMP,CTP), EC 2.7.4.14
   CMP(2-) + CTP(4-) <=> 2 CDP(3-)  (cytoplasm)
   Genes: CMPK1
   Evidence: PMID 10462544, 11912132

19. UMP kinase (CTP), EC 2.7.4.14
   CTP(4-) + UMP(2-) <=> UDP(3-) + CDP(3-)  (cytoplasm)
   Genes: CMPK1
   Evidence: PMID 10462544, 11912132

20. UMP kinase (UTP), EC 2.7.4.14
   UTP(4-) + UMP(2-) <=> 2 UDP(3-)  (cytoplasm)
   Genes: CMPK1
   Evidence: PMID 10462544, 11912132

21. UMP kinase (GTP), EC 2.7.4.14
   GTP(4-) + UMP(2-) <=> UDP(3-) + GDP(3-)  (cytoplasm)
   Genes: CMPK1
   Evidence: PMID 10462544, 11912132

22. ribonucleoside-diphosphate reductase (GDP), EC 1.7.14.1
   GDP(3-) + thioredoxin => H2O + dGDP(2-) + thioredoxin disulfide  (cytoplasm)
   Genes: (RRM1 and RRM2) or RRM2B
   Evidence: PMID 14729598

23. UMP kinase (dGTP), EC 2.7.4.14
   dGTP + UMP(2-) <=> UDP(3-) + dGDP(2-)  (cytoplasm)
   Genes: CMPK1
   Evidence: PMID 10462544, 11912132

24. thioredoxin reductase (NADPH), EC 1.8.1.9
   H+ + NADPH(4-) + thioredoxin disulfide => NADP(3-) + thioredoxin  (cytoplasm)
   Genes: TXNRD1
   Evidence: PMID 8577704, 8999974

25. 2-Deoxyadenosine 5-diphosphate:oxidized-thioredoxin 2-oxidoreductase Purine metabolism EC:1.17.4.1
   H2O + dGTP + thioredoxin disulfide <=> GTP(4-) + thioredoxin  (cytoplasm)
   Genes: RRM1 and RRM2 and RRM2B
   Evidence: PMID 6121703, 8074691

26. adenylosuccinate synthase, EC 6.3.4.4
   L-aspartate(1-) + GTP(4-) + IMP(2-) => 2 H+ + phosphate + GDP(3-) + N(6)-(1,2-dicarboxylatoethyl)-AMP(4-)  (cytoplasm)
   Genes: ADSS1 or ADSS2
   Evidence: PMID 1592113

27. adenylosuccinate lyase, EC 4.3.2.2
   N(6)-(1,2-dicarboxylatoethyl)-AMP(4-) => AMP(2-) + fumarate(2-)  (cytoplasm)
   Genes: ADSL
   Evidence: PMID 1302001, 2004782

28. Adenosine monophosphate deaminase, EC 3.5.4.6
   H2O + H+ + AMP(2-) => ammonium + IMP(2-)  (cytoplasm)
   Genes: AMPD1 or AMPD2 or AMPD3
   Evidence: PMID 1400401, 2345176

29. IMP dehydrogenase, EC 1.1.1.205
   H2O + NAD(1-) + IMP(2-) => H+ + NADH(2-) + 5'-xanthylate(2-)  (cytoplasm)
   Genes: IMPDH1 or IMPDH2
   Evidence: PMID 16464785

30. 5-nucleotidase (XMP), EC 3.1.3.5
   H2O + 5'-xanthylate(2-) => phosphate + xanthosine  (cytoplasm)
   Genes: NT5C or NT5C1B or NT5C3A or NT5E or NT5C2
   Evidence: PMID 15699053
   Note: Wide specificity for 5'-nucleotides Also see EC 3.1.3.31. Rat

31. Guanosine aminohydrolase EC:3.5.4.15
   H2O + H+ + guanosine <=> ammonium + xanthosine  (cytoplasm)
   Evidence: PMID 10348987, 14725335

32. 2-Deoxyadenosine 5-diphosphate:oxidized-thioredoxin 2-oxidoreductase Purine metabolism EC:1.17.4.1
   H2O + dCTP + thioredoxin disulfide <=> CTP(4-) + thioredoxin  (cytoplasm)
   Genes: RRM1 and RRM2 and RRM2B
   Evidence: PMID 6121703, 8074691

33. 2-Deoxyadenosine 5-diphosphate:oxidized-thioredoxin 2-oxidoreductase Purine metabolism EC:1.17.4.1
   H2O + dUTP + thioredoxin disulfide <=> UTP(4-) + thioredoxin  (cytoplasm)
   Genes: RRM1 and RRM2 and RRM2B
   Evidence: PMID 6121703, 8074691

34. CTP synthase (NH3), EC 6.3.4.2
   ammonium + ATP(4-) + UTP(4-) => ADP(3-) + 2 H+ + phosphate + CTP(4-)  (cytoplasm)
   Genes: CTPS1 or CTPS2

35. deoxyguanosine kinase, EC 2.7.1.113
   ATP(4-) + 2'-deoxyguanosine => H+ + ADP(3-) + dGMP(2-)  (mitochondrion)
   Genes: DGUOK
   Evidence: PMID 12535661, 8692979

36. deoxyguanylate kinase (dGMP:dATP) (mitochondrial), EC 2.7.4.8
   dATP(4-) + dGMP(2-) <=> dADP(3-) + dGDP(2-)  (mitochondrion)
   Note: Added EC- JLR IT

37. thymidylate synthase, EC 2.1.1.45
   dUMP(2-) + (6R)-5,10-methylenetetrahydrofolate(2-) => dihydrofolate(2-) + dTMP(2-)  (cytoplasm)
   Genes: TYMS
   Evidence: PMID 14967037, 2243092

38. dTMP kinase, EC 2.7.4.12, 2.7.4.13, 2.7.4.9
   ATP(4-) + dTMP(2-) => ADP(3-) + dTDP(3-)  (cytoplasm)
   Genes: DTYMK

39. 5-nucleotidase (dGMP), EC 3.1.3.5
   H2O + dGMP(2-) => phosphate + 2'-deoxyguanosine  (cytoplasm)
   Genes: NT5C or NT5C1B or NT5C3A or NT5E or NT5C2
   Evidence: PMID 10899995
   Note: Wide specificity for 5'-nucleotides Also see EC 3.1.3.31

40. ATP:deoxyguanosine 5-phosphotransferase Purine metabolism EC:2.7.1.113
   ATP(4-) + 2'-deoxyguanosine => ADP(3-) + H+ + dGMP(2-)  (cytoplasm)
   Evidence: PMID 15748706

Subsystem: Nucleotide interconversion